# Cardiolipin Biosynthesis CL(i-14:0/a-13:0/18:2(9Z,11Z)/i-12:0)[rac] (SMP0358127, PW363929)

Organism: Homo sapiens
Category: Metabolite Pathway / Metabolic

## Reactions among these elements
1. Dihydroxyacetone phosphate + NADH => Glycerol 3-phosphate + NAD; catalysed by Glycerol-3-phosphate dehydrogenase [NAD(+)], cytoplasmic (GPD1)
2. Isotetradecanoyl-CoA + Glycerol 3-phosphate => Coenzyme A + LysoPA(i-14:0/0:0); catalysed by Glycerol-3-phosphate acyltransferase (GPAM)
3. LysoPA(i-14:0/0:0) + Anteisotridecanoyl-CoA => PA(i-14:0/a-13:0) + Coenzyme A; catalysed by 1-Acyl-sn-glycerol-3-phosphate acyltransferase epsilon (AGPAT5)
4. Cytidine triphosphate + PA(i-14:0/a-13:0) => Pyrophosphate + CDP-DG(i-14:0/a-13:0); catalysed by Phosphatidate cytidylyltransferase 2 (CDS2)
5. CDP-DG(i-14:0/a-13:0) + Glycerol 3-phosphate => PGP(i-14:0/a-13:0) + Cytidine monophosphate; catalysed by CDP-diacylglycerol--glycerol-3-phosphate 3-phosphatidyltransferase, mitochondrial (PGS1)

## Proteins
Glycerol-3-phosphate dehydrogenase [NAD(+)], cytoplasmic (GPD1, P21695); 1-Acyl-sn-glycerol-3-phosphate acyltransferase epsilon (AGPAT5, Q9NUQ2); Phosphatidate cytidylyltransferase 2 (CDS2, O95674); CDP-diacylglycerol--glycerol-3-phosphate 3-phosphatidyltransferase, mitochondrial (PGS1, Q32NB8); Phosphatidylglycerophosphatase and protein-tyrosine phosphatase 1 (PTPMT1, Q8WUK0); Cardiolipin synthase (CRLS1, Q9UJA2); Glycerol-3-phosphate acyltransferase

## Genes in the diagram
GPAM

## Metabolites
Anteisotridecanoyl-CoA; CDP-DG(18:2(9Z,11Z)/i-12:0); CDP-DG(i-14:0/a-13:0); Coenzyme A; Cytidine monophosphate; Cytidine triphosphate; Dihydroxyacetone phosphate; Glycerol 3-phosphate; Hydrogen Ion; Isotetradecanoyl-CoA; LysoPA(i-14:0/0:0); NAD; NADH; PA(i-14:0/a-13:0); PG(16:0/16:0); PGP(i-14:0/a-13:0); Phosphate; Pyrophosphate; Water

## Description
Cardiolipin (CL) is an important component of the inner mitochondrial membrane where it constitutes about 20% of the total lipid composition. It is essential for the optimal function of numerous enzymes that are involved in mitochondrial energy metabolism (Wikipedia). Cardiolipin biosynthesis occurs mainly in the mitochondria, but there also exists an alternative synthesis route for CDP-diacylglycerol that takes place in the endoplasmic reticulum. This second route may supplement this pathway. All membrane-localized enzymes are coloured dark green in the image. First, dihydroxyacetone phosphate (or glycerone phosphate) from glycolysis is used by the cytosolic enzyme glycerol-3-phosphate dehydrogenase [NAD(+)] to synthesize sn-glycerol 3-phosphate. Second, the mitochondrial outer membrane enzyme glycerol-3-phosphate acyltransferase esterifies an acyl-group to the sn-1 position of sn-glycerol 3-phosphate to form 1-acyl-sn-glycerol 3-phosphate (lysophosphatidic acid or LPA). Third, the enzyme 1-acyl-sn-glycerol-3-phosphate acyltransferase converts LPA into phosphatidic acid (PA or 1,2-diacyl-sn-glycerol 3-phosphate) by esterifying an acyl-group to the sn-2 position of the glycerol backbone. PA is then transferred to the inner mitochondrial membrane to continue cardiolipin synthesis. Fourth, magnesium-dependent phosphatidate cytidylyltransferase catalyzes the conversion of PA into CDP-diacylglycerol. Fifth, CDP-diacylglycerol--glycerol-3-phosphate 3-phosphatidyltransferase synthesizes phosphatidylglycerophosphate (PGP). Sixth, phosphatidylglycerophosphatase and protein-tyrosine phosphatase dephosphorylates PGP to form phosphatidylglycerol (PG). Last, cardiolipin synthase catalyzes the synthesis of cardiolipin by transferring a phosphatidyl group from a second CDP-diacylglycerol to PG. It requires a divalent metal cation cofactor.

## References
PMID 16678169, PMID 21173190, PMID 22409430, PMID 18238778, PMID 16460752, PMID 24549054, PMID 7772607, PMID 14702039, PMID 17974005